Histidine metabolism in Escherichia coli KTE20
Subsystem of AGORA2 Escherichia coli KTE20, a genome-scale metabolic model of Escherichia coli KTE20, version 2.01. It holds 16 reactions and 18 genes.

1. ATP phosphoribosyltransferase, EC 2.4.2.17
   ATP + 5-Phospho-alpha-D-ribose 1-diphosphate => Diphosphate + 1-(5-Phosphoribosyl)-ATP  (cytosol)
   Genes: 1169339.3.2878_1.peg

2. phosphoribosyl-ATP pyrophosphatase, EC 3.6.1.31
   H2O + 1-(5-Phosphoribosyl)-ATP => H+ + Diphosphate + 1-(5-Phosphoribosyl)-AMP  (cytosol)
   Genes: 1169339.3.2885_5_4.peg

3. phosphoribosyl-AMP cyclohydrolase, EC 3.5.4.19
   H2O + 1-(5-Phosphoribosyl)-AMP => 1-(5-Phosphoribosyl)-5-[(5-phosphoribosylamino)methylideneamino]imidazole-4-carboxamide  (cytosol)
   Genes: 1169339.3.2885_5_4.peg

4. 1-(5-phosphoribosyl)-5-[(5-phosphoribosylamino)methylideneamino)imidazole-4-carboxamide isomerase, EC 5.3.1.16
   1-(5-Phosphoribosyl)-5-[(5-phosphoribosylamino)methylideneamino]imidazole-4-carboxamide <=> 5-[(5-phospho-1-deoxyribulos-1-ylamino)methylideneamino]-1-(5-phosphoribosyl)imidazole-4-carboxamide  (cytosol)
   Genes: 1169339.3.2883_6.peg

5. Imidazole-glycerol-3-phosphate synthase, EC 2.4.2.-
   L-glutamine + 5-[(5-phospho-1-deoxyribulos-1-ylamino)methylideneamino]-1-(5-phosphoribosyl)imidazole-4-carboxamide => 5-Amino-1-(5-Phospho-D-ribosyl)imidazole-4-carboxamide + D-erythro-1-(Imidazol-4-yl)glycerol 3-phosphate + L-glutamate + H+  (cytosol)
   Genes: 1169339.3.2882_7.peg

6. imidazoleglycerol-phosphate dehydratase, EC 4.2.1.19
   D-erythro-1-(Imidazol-4-yl)glycerol 3-phosphate => H2O + 3-(Imidazol-4-yl)-2-oxopropyl phosphate  (cytosol)
   Genes: 1169339.3.2881_11_8.peg

7. Histidinol-phosphate aminotransferase (EC 2.6.1.9)
   2-Oxoglutarate + L-Histidinol phosphate <=> L-glutamate + 3-(Imidazol-4-yl)-2-oxopropyl phosphate  (cytosol)
   Genes: 1169339.3.2880_9.peg

8. formimidoylglutamase, EC 3.5.3.8
   N-Formimidoyl-L-glutamate + H2O + H+ => Formamide + L-glutamate  (cytosol)
   Genes: WE7_RS10065

9. histidinol-phosphatase, EC 3.1.3.15
   H2O + L-Histidinol phosphate => L-Histidinol + phosphate  (cytosol)
   Genes: 1169339.3.2881_11_8.peg

10. histidinol dehydrogenase, EC 1.1.1.23
   H2O + L-Histidinol + 2 NAD+ => 3 H+ + L-histidine + 2 NADH  (cytosol)
   Genes: 1169339.3.2879_15.peg

11. Histidine Decarboxylase, EC 4.1.1.22, 4.1.1.28
   H+ + L-histidine => CO2 + Histamine  (cytosol)
   Genes: WP_001005578.1 or WE7_RS10305

12. L-histidinol:NAD+ oxidoreductase
   L-Histidinol + NAD+ <=> H+ + L-Histidinal + NADH  (cytosol)
   Genes: (WP_001513845.1 or WE7_RS20875) or (WP_001513845.1 or WE7_RS20875)

13. L-histidinal:NAD+ oxidoreductase
   H2O + L-Histidinal + NAD+ => 2 H+ + L-histidine + NADH  (cytosol)
   Genes: (WP_001513845.1 or WE7_RS20875) or (WP_001513845.1 or WE7_RS20875)

14. Imidazole Acetaldeyde Dehydrogenase, EC 1.2.1.3
   H2O + imidazole-4-acetaldehyde + NAD+ => 2 H+ + imidazol-4-ylacetate + NADH  (cytosol)
   Genes: WP_000115969.1 or WP_001521595.1 or WP_001075662.1 or WP_000153502.1

15. iad[c] amidohydrolase, EC 3.5.1.4
   H2O + Indole-3-acetamide => indole-3-acetate + Ammonium  (cytosol)
   Genes: WE7_RS24160

16. N-Formyl-L-aspartate amidohydrolase
   H2O + N-Formyl-L-aspartate <=> L-aspartate + Formate  (cytosol)
   Genes: WE7_RS00515

Genes: 1169339.3.2878_1.peg, WE7_RS10065, WP_001005578.1, WE7_RS10305, 1169339.3.2879_15.peg, WP_001513845.1, WE7_RS20875, 1169339.3.2881_11_8.peg, 1169339.3.2880_9.peg, 1169339.3.2882_7.peg, WP_000115969.1, WP_001521595.1, WP_001075662.1, WP_000153502.1, WE7_RS24160, WE7_RS00515, 1169339.3.2885_5_4.peg, 1169339.3.2883_6.peg